Nicotinate and nicotinamide metabolism - Cutibacterium acnes hdn-1
KEGG pathway pacn00760
Organism: Cutibacterium acnes hdn-1 (Prokaryotes > Bacteria > Actinomycetota > Cutibacterium)
The steps and any description are KEGG's general ones. This genome's genes are matched to them by orthology.
Only part of this genome's gene assignments is listed here.
Class: Metabolism > Metabolism of cofactors and vitamins

Reactions:
Nicotinate D-ribonucleotide <=> Deamino-NAD+. ATP + Nicotinate D-ribonucleotide <=> Diphosphate + Deamino-NAD+ (R03005, EC 2.7.7.18). Catalysed by nicotinate-nucleotide adenylyltransferase: TIA1EST1_04165.
Deamino-NAD+ => NAD+. ATP + Deamino-NAD+ + L-Glutamine + H2O <=> AMP + Diphosphate + NAD+ + L-Glutamate (R00257, EC 6.3.5.1). Catalysed by NAD+ synthase (glutamine-hydrolysing): nadE (TIA1EST1_11170).
Succinate semialdehyde => Succinate. Succinate semialdehyde + NAD+ + H2O <=> Succinate + NADH + H+ (R00713, EC 1.2.1.16). Catalysed by succinate-semialdehyde dehydrogenase / glutarate-semialdehyde dehydrogenase: TIA1EST1_00390.
Succinate semialdehyde => Succinate. Succinate semialdehyde + NADP+ + H2O <=> Succinate + NADPH + H+ (R00714, EC 1.2.1.16, 1.2.1.79). Catalysed by succinate-semialdehyde dehydrogenase / glutarate-semialdehyde dehydrogenase: TIA1EST1_00390.
Nicotinate D-ribonucleotide <=> Nicotinate. Nicotinate D-ribonucleotide + Diphosphate + ADP + Orthophosphate <=> Nicotinate + 5-Phospho-alpha-D-ribose 1-diphosphate + ATP + H2O + H+ (R01724, EC 6.3.4.21). Catalysed by nicotinate phosphoribosyltransferase: TIA1EST1_08290.
Nicotinate D-ribonucleotide => Nicotinate D-ribonucleoside. Nicotinate D-ribonucleotide + H2O <=> Nicotinate D-ribonucleoside + Orthophosphate (R03346, EC 3.1.3.5). Catalysed by 5'-nucleotidase: TIA1EST1_09635.
Nicotinate D-ribonucleoside <=> Nicotinate. Nicotinate D-ribonucleoside + Orthophosphate <=> Nicotinate + alpha-D-Ribose 1-phosphate + H+ (R02295, EC 2.4.2.1). Catalysed by purine-nucleoside phosphorylase: TIA1EST1_08500.
Deamino-NAD+ => Nicotinate D-ribonucleotide. Deamino-NAD+ + H2O <=> AMP + Nicotinate D-ribonucleotide (R03004, EC 3.6.1.22). Catalysed by NAD+ diphosphatase: TIA1EST1_06550.
Nicotinamide => Nicotinate. Nicotinamide + H2O <=> Nicotinate + Ammonia (R01268, EC 3.5.1.19). Catalysed by nicotinamidase/pyrazinamidase: TIA1EST1_04880.
NAD+ => Nicotinamide D-ribonucleotide. NAD+ + H2O <=> AMP + Nicotinamide D-ribonucleotide (R00103, EC 3.6.1.22). Catalysed by NAD+ diphosphatase: TIA1EST1_06550.
Nicotinamide D-ribonucleotide <=> NAD+. ATP + Nicotinamide D-ribonucleotide <=> Diphosphate + NAD+ (R00137, EC 2.7.7.18). Catalysed by nicotinate-nucleotide adenylyltransferase: TIA1EST1_04165.
NAD+ => NADP+. ATP + NAD+ <=> ADP + NADP+ (R00104, EC 2.7.1.23). Catalysed by NAD+ kinase: TIA1EST1_06955.
NAD+ <=> NADP+. NADPH + NAD+ + H+ <=> NADP+ + NADH + H+ (R13176, EC 7.1.1.1). Catalysed by proton-translocating NAD(P)+ transhydrogenase subunit alpha: pntA (TIA1EST1_03150); proton-translocating NAD(P)+ transhydrogenase subunit beta: pntB (TIA1EST1_03155).
Nicotinamide D-ribonucleotide => Nicotinate D-ribonucleotide. Nicotinamide D-ribonucleotide + H2O <=> Nicotinate D-ribonucleotide + Ammonia (R02322, EC 3.5.1.42). Catalysed by nicotinamide-nucleotide amidase: TIA1EST1_04950.
Nicotinamide D-ribonucleotide => Nicotinamide-beta-riboside. Nicotinamide D-ribonucleotide + H2O <=> Nicotinamide-beta-riboside + Orthophosphate (R02323, EC 3.1.3.5). Catalysed by 5'-nucleotidase: TIA1EST1_09635.
Nicotinamide-beta-riboside <=> Nicotinamide. Nicotinamide-beta-riboside + Orthophosphate <=> Nicotinamide + alpha-D-Ribose 1-phosphate (R02294, EC 2.4.2.1). Catalysed by purine-nucleoside phosphorylase: TIA1EST1_08500.
